# Metabolic pathways - Microbulbifer variabilis (part 3 of 7)
KEGG pathway mvb01100
Organism: Microbulbifer variabilis (Prokaryotes > Bacteria > other Gammaproteobacteria > Microbulbifer)
The steps and any description are KEGG's general ones. This genome's genes are matched to them by orthology.
Only part of this genome's gene assignments is listed here.

Guanine ribonucleotide biosynthesis, IMP => GDP,GTP (module M00050, complete in this genome):
1) IMP <=> Xanthosine 5'-phosphate. IMP + NAD+ + H2O <=> Xanthosine 5'-phosphate + NADH + H+ (R01130, EC 1.1.1.205). Catalysed by IMP dehydrogenase: guaB (MJO52_15085).
2) Xanthosine 5'-phosphate <=> GMP. ATP + Xanthosine 5'-phosphate + Ammonia <=> AMP + Diphosphate + GMP (R01230, EC 6.3.5.2). Catalysed by GMP synthase (glutamine-hydrolysing): guaA (MJO52_15080). Alternatively: ATP + Xanthosine 5'-phosphate + L-Glutamine + H2O <=> AMP + Diphosphate + GMP + L-Glutamate (R01231, EC 6.3.5.2). Catalysed by GMP synthase (glutamine-hydrolysing): guaA.
3) GMP <=> GDP. ATP + GMP <=> ADP + GDP (R00332, EC 2.7.4.8). Catalysed by guanylate kinase: gmk (MJO52_20900).
4) GDP <=> GTP. ATP + GDP <=> ADP + GTP (R00330, EC 2.7.4.6). Catalysed by nucleoside-diphosphate kinase: ndk.

Pyrimidine ribonucleotide biosynthesis, UMP => UDP/UTP,CDP/CTP (module M00052, complete in this genome):
1) UMP <=> UDP. ATP + UMP <=> ADP + UDP (R00158, EC 2.7.4.22). Catalysed by uridylate kinase: pyrH (MJO52_14930).
2) UDP <=> UTP. ATP + UDP <=> ADP + UTP (R00156, EC 2.7.4.6). Catalysed by nucleoside-diphosphate kinase: ndk.
3) UTP <=> CTP. ATP + UTP + Ammonia <=> ADP + Orthophosphate + CTP (R00571, EC 6.3.4.2). Catalysed by CTP synthase: MJO52_06230. Alternatively: ATP + UTP + L-Glutamine + H2O <=> ADP + Orthophosphate + CTP + L-Glutamate (R00573, EC 6.3.4.2). Catalysed by CTP synthase: MJO52_06230.
4) CTP <=> CDP. ATP + CDP <=> ADP + CTP (R00570, EC 2.7.4.6). Catalysed by nucleoside-diphosphate kinase: ndk.

Ectoine biosynthesis, aspartate => ectoine (module M00033, complete in this genome):
1) L-Aspartate <=> 4-Phospho-L-aspartate. Reaction R00480 (MJO52_10575, MJO52_15265), as in step 1 of module M00016.
2) 4-Phospho-L-aspartate <=> L-Aspartate 4-semialdehyde. Reaction R02291 (asd, MJO52_06630), as in step 2 of module M00016.
3) L-Aspartate 4-semialdehyde <=> L-2,4-Diaminobutanoate. L-Glutamate + L-Aspartate 4-semialdehyde <=> 2-Oxoglutarate + L-2,4-Diaminobutanoate (R06977, EC 2.6.1.76). Catalysed by diaminobutyrate-2-oxoglutarate transaminase: ectB (MJO52_10590).
4) L-2,4-Diaminobutanoate <=> N(gamma)-Acetyldiaminobutyrate. L-2,4-Diaminobutanoate + Acetyl-CoA <=> N(gamma)-Acetyldiaminobutyrate + CoA (R06978, EC 2.3.1.178). Catalysed by L-2,4-diaminobutyric acid acetyltransferase: ectA (MJO52_10595).
5) N(gamma)-Acetyldiaminobutyrate <=> Ectoine. N(gamma)-Acetyldiaminobutyrate <=> H2O + Ectoine (R06979, EC 4.2.1.108). Catalysed by L-ectoine synthase: MJO52_10585.

NAD biosynthesis, aspartate => quinolinate => NAD (module M00115, complete in this genome):
1) L-Aspartate <=> Iminoaspartate. L-Aspartate + Oxygen <=> Iminoaspartate + Hydrogen peroxide (R00481, EC 1.4.3.16). Catalysed by L-aspartate oxidase: nadB (MJO52_14650).
2) Iminoaspartate <=> Quinolinate. Quinolinate + 2 H2O + Orthophosphate <=> Iminoaspartate + Glycerone phosphate (R04292, EC 2.5.1.72). Catalysed by quinolinate synthase: nadA (MJO52_03835).
3) Quinolinate <=> Nicotinate D-ribonucleotide. Nicotinate D-ribonucleotide + Diphosphate + CO2 <=> Quinolinate + 5-Phospho-alpha-D-ribose 1-diphosphate (R03348, EC 2.4.2.19). Catalysed by nicotinate-nucleotide pyrophosphorylase (carboxylating): nadC (MJO52_05545).
4) Nicotinate D-ribonucleotide <=> Deamino-NAD+. ATP + Nicotinate D-ribonucleotide <=> Diphosphate + Deamino-NAD+ (R03005, EC 2.7.7.18). Catalysed by nicotinate-nucleotide adenylyltransferase: nadD (MJO52_16830).
5) Deamino-NAD+ <=> NAD+. ATP + Deamino-NAD+ + L-Glutamine + H2O <=> AMP + Diphosphate + NAD+ + L-Glutamate (R00257, EC 6.3.5.1). Catalysed by NAD+ synthase (glutamine-hydrolysing): MJO52_02875.

Coenzyme A biosynthesis, pantothenate => CoA (module M00120, complete in this genome):
1) Pantothenate <=> D-4'-Phosphopantothenate. ATP + Pantothenate <=> ADP + D-4'-Phosphopantothenate (R03018, EC 2.7.1.33). Catalysed by type III pantothenate kinase: MJO52_02425.
2) D-4'-Phosphopantothenate <=> (R)-4'-Phosphopantothenoyl-L-cysteine. CTP + D-4'-Phosphopantothenate + L-Cysteine <=> CMP + Diphosphate + (R)-4'-Phosphopantothenoyl-L-cysteine (R04231, EC 6.3.2.5). Catalysed by phosphopantothenoylcysteine decarboxylase / phosphopantothenate---cysteine ligase: coaBC (MJO52_20825).
3) (R)-4'-Phosphopantothenoyl-L-cysteine <=> Pantetheine 4'-phosphate. (R)-4'-Phosphopantothenoyl-L-cysteine <=> Pantetheine 4'-phosphate + CO2 (R03269, EC 4.1.1.36). Catalysed by phosphopantothenoylcysteine decarboxylase / phosphopantothenate---cysteine ligase: coaBC.
4) Pantetheine 4'-phosphate <=> Dephospho-CoA. ATP + Pantetheine 4'-phosphate <=> Diphosphate + Dephospho-CoA (R03035, EC 2.7.7.3). Catalysed by pantetheine-phosphate adenylyltransferase: coaD (MJO52_20775).
5) Dephospho-CoA <=> CoA. ATP + Dephospho-CoA <=> ADP + CoA (R00130, EC 2.7.1.24). Catalysed by dephospho-CoA kinase: coaE (MJO52_15860).

Biotin biosynthesis, pimeloyl-ACP/CoA => biotin (module M00123, complete in this genome):
1) Pimeloyl-[acyl-carrier protein] <=> 8-Amino-7-oxononanoate. Pimeloyl-[acyl-carrier protein] + L-Alanine <=> 8-Amino-7-oxononanoate + Acyl-carrier protein + CO2 (R10124, EC 2.3.1.47). Catalysed by 8-amino-7-oxononanoate synthase: bioF (MJO52_01875).
2) New starting compound: Pimeloyl-CoA <=> 8-Amino-7-oxononanoate. Pimeloyl-CoA + L-Alanine <=> 8-Amino-7-oxononanoate + CoA + CO2 (R03210, EC 2.3.1.47). Catalysed by 8-amino-7-oxononanoate synthase: bioF.
3) 8-Amino-7-oxononanoate <=> 7,8-Diaminononanoate. S-Adenosyl-L-methionine + 8-Amino-7-oxononanoate <=> S-Adenosyl-4-methylthio-2-oxobutanoate + 7,8-Diaminononanoate (R03231, EC 2.6.1.62). Catalysed by adenosylmethionine---8-amino-7-oxononanoate aminotransferase: bioA (MJO52_05835).
4) 7,8-Diaminononanoate <=> Dethiobiotin. ATP + 7,8-Diaminononanoate + CO2 <=> ADP + Orthophosphate + Dethiobiotin (R03182, EC 6.3.3.3). Catalysed by dethiobiotin synthetase: bioD (MJO52_01890).
5) Dethiobiotin <=> Biotin. Dethiobiotin + Sulfur donor + 2 S-Adenosyl-L-methionine + 2 e- + 2 H+ <=> Biotin + 2 L-Methionine + 2 5'-Deoxyadenosine (R01078, EC 2.8.1.6). Catalysed by biotin synthase: bioB (MJO52_01870).

Molybdenum cofactor biosynthesis, GTP => molybdenum cofactor (module M00880, complete in this genome):
1) GTP <=> (8S)-3',8-Cyclo-7,8-dihydroguanosine 5'-triphosphate. GTP + S-Adenosyl-L-methionine + Reduced acceptor <=> (8S)-3',8-Cyclo-7,8-dihydroguanosine 5'-triphosphate + 5'-Deoxyadenosine + L-Methionine + Acceptor (R09394, EC 4.1.99.22). Catalysed by GTP 3',8-cyclase: moaA (MJO52_00820).
2) (8S)-3',8-Cyclo-7,8-dihydroguanosine 5'-triphosphate <=> Precursor Z. (8S)-3',8-Cyclo-7,8-dihydroguanosine 5'-triphosphate + H2O <=> Precursor Z + Diphosphate (R11372, EC 4.6.1.17). Catalysed by cyclic pyranopterin monophosphate synthase: moaC (MJO52_00835).
3) Precursor Z <=> Molybdopterin. Precursor Z + 2 Thiocarboxy-[sulfur-carrier protein] <=> Molybdopterin + 2 Sulfur-carrier protein (R09395, EC 2.8.1.12). Catalysed by molybdopterin synthase catalytic subunit: moaE (MJO52_00845).
4) Molybdopterin <=> Adenylated molybdopterin. ATP + Molybdopterin <=> Diphosphate + Adenylated molybdopterin (R09726, EC 2.7.7.75). Catalysed by molybdopterin adenylyltransferase: moaB (MJO52_00830).
5) Adenylated molybdopterin <=> Molybdoenzyme molybdenum cofactor. Adenylated molybdopterin + Molybdate <=> Molybdoenzyme molybdenum cofactor + AMP + H2O (R09735, EC 2.10.1.1). Catalysed by molybdopterin molybdotransferase: moeA (MJO52_00875).

Adenine ribonucleotide biosynthesis, IMP => ADP,ATP (module M00049, complete in this genome):
1) IMP <=> N6-(1,2-Dicarboxyethyl)-AMP. GTP + IMP + L-Aspartate <=> GDP + Orthophosphate + N6-(1,2-Dicarboxyethyl)-AMP (R01135, EC 6.3.4.4). Catalysed by adenylosuccinate synthase: MJO52_01340.
2) N6-(1,2-Dicarboxyethyl)-AMP <=> AMP. N6-(1,2-Dicarboxyethyl)-AMP <=> Fumarate + AMP (R01083, EC 4.3.2.2). Catalysed by adenylosuccinate lyase: purB.
3) AMP <=> ADP. ATP + AMP <=> 2 ADP (R00127, EC 2.7.4.3). Catalysed by adenylate kinase: adk (MJO52_14555).
4) ADP <=> ATP. ATP + NDP <=> ADP + Nucleoside triphosphate (R00331, EC 2.7.4.6). Catalysed by nucleoside-diphosphate kinase: ndk.

CMP-KDO biosynthesis, ribulose-5P => CMP-KDO (module M00063, complete in this genome):
1) D-Ribulose 5-phosphate <=> D-Arabinose 5-phosphate. D-Arabinose 5-phosphate <=> D-Ribulose 5-phosphate (R01530, EC 5.3.1.13). Catalysed by arabinose-5-phosphate isomerase: MJO52_16105.
2) D-Arabinose 5-phosphate <=> 3-Deoxy-D-manno-octulosonate 8-phosphate. 3-Deoxy-D-manno-octulosonate 8-phosphate + Orthophosphate <=> Phosphoenolpyruvate + D-Arabinose 5-phosphate + H2O (R03254, EC 2.5.1.55). Catalysed by 2-dehydro-3-deoxyphosphooctonate aldolase (KDO 8-P synthase): kdsA (MJO52_06235).
3) 3-Deoxy-D-manno-octulosonate 8-phosphate <=> 3-Deoxy-D-manno-octulosonate. 3-Deoxy-D-manno-octulosonate 8-phosphate + H2O <=> 3-Deoxy-D-manno-octulosonate + Orthophosphate (R03350, EC 3.1.3.45). Catalysed by 3-deoxy-D-manno-octulosonate 8-phosphate phosphatase (KDO 8-P phosphatase): MJO52_16110.
4) 3-Deoxy-D-manno-octulosonate <=> CMP-3-deoxy-D-manno-octulosonate. CTP + 3-Deoxy-D-manno-octulosonate <=> Diphosphate + CMP-3-deoxy-D-manno-octulosonate (R03351, EC 2.7.7.38). Catalysed by 3-deoxy-manno-octulosonate cytidylyltransferase (CMP-KDO synthetase): kdsB (MJO52_10095).

Histidine degradation, histidine => N-formiminoglutamate => glutamate (module M00045, complete in this genome):
1) L-Histidine <=> Urocanate. L-Histidine <=> Urocanate + Ammonia (R01168, EC 4.3.1.3). Catalysed by histidine ammonia-lyase: MJO52_00415, MJO52_18660, hutH (MJO52_20225).
2) Urocanate <=> 4-Imidazolone-5-propanoate. 4-Imidazolone-5-propanoate <=> Urocanate + H2O (R02914, EC 4.2.1.49). Catalysed by urocanate hydratase: MJO52_20220.
3) 4-Imidazolone-5-propanoate <=> N-Formimino-L-glutamate. 4-Imidazolone-5-propanoate + H2O <=> N-Formimino-L-glutamate (R02288, EC 3.5.2.7). Catalysed by imidazolonepropionase: hutI (MJO52_20210).
4) N-Formimino-L-glutamate <=> N-Formyl-L-glutamate. Reaction R02286.
5) N-Formyl-L-glutamate <=> L-Glutamate. Reaction R00525.
- Alternative to steps 4-5: N-Formimino-L-glutamate <=> L-Glutamate. N-Formimino-L-glutamate + H2O <=> L-Glutamate + Formamide (R02285, EC 3.5.3.8). Catalysed by formiminoglutamase: hutG (MJO52_20205).

Entner-Doudoroff pathway, glucose-6P => glyceraldehyde-3P + pyruvate (module M00008, complete in this genome):
1) beta-D-Glucose 6-phosphate <=> D-Glucono-1,5-lactone 6-phosphate. Reaction R02736 (zwf), as in step 1 of module M00004.
2) D-Glucono-1,5-lactone 6-phosphate <=> 6-Phospho-D-gluconate. Reaction R02035 (pgl), as in step 2 of module M00004.
3) 6-Phospho-D-gluconate <=> 2-Dehydro-3-deoxy-6-phospho-D-gluconate. 6-Phospho-D-gluconate <=> 2-Dehydro-3-deoxy-6-phospho-D-gluconate + H2O (R02036, EC 4.2.1.12). Catalysed by phosphogluconate dehydratase: edd (MJO52_16460).
4) 2-Dehydro-3-deoxy-6-phospho-D-gluconate <=> D-Glyceraldehyde 3-phosphate + Pyruvate (R05605, EC 4.1.2.14). Catalysed by 2-dehydro-3-deoxyphosphogluconate aldolase / (4S)-4-hydroxy-2-oxoglutarate aldolase: MJO52_16445.

Glycine cleavage system (module M00621, complete in this genome):
1) Glycine + Lipoylprotein <=> [Protein]-S8-aminomethyldihydrolipoyllysine + CO2 (R03425, EC 1.4.4.2). Catalysed by glycine cleavage system P protein (glycine dehydrogenase): gcvP (MJO52_04570).
2) [Protein]-S8-aminomethyldihydrolipoyllysine + Tetrahydrofolate <=> Dihydrolipoylprotein + 5,10-Methylenetetrahydrofolate + Ammonia (R04125, EC 2.1.2.10). Catalysed by glycine cleavage system T protein (aminomethyltransferase): gcvT (MJO52_19305).
3) Dihydrolipoylprotein <=> Lipoylprotein. Dihydrolipoylprotein + NAD+ <=> Lipoylprotein + NADH + H+ (R03815, EC 1.8.1.4). Catalysed by dihydrolipoyl dehydrogenase: lpdA.
4) From the substrate of step 2: Glycine + Tetrahydrofolate <=> Ammonia + 5,10-Methylenetetrahydrofolate. Glycine + Tetrahydrofolate + NAD+ <=> 5,10-Methylenetetrahydrofolate + Ammonia + CO2 + NADH + H+ (R01221, EC 1.4.1.27). Catalysed by glycine cleavage system P protein (glycine dehydrogenase): gcvP; dihydrolipoyl dehydrogenase: lpdA; glycine cleavage system T protein (aminomethyltransferase): gcvT; glycine cleavage system H protein: gcvH (MJO52_19300).

Leucine biosynthesis, 2-oxoisovalerate => 2-oxoisocaproate (module M00432, complete in this genome):
1) 3-Methyl-2-oxobutanoic acid + Acetyl-CoA <=> alpha-Isopropylmalate. alpha-Isopropylmalate + CoA <=> Acetyl-CoA + 3-Methyl-2-oxobutanoic acid + H2O (R01213, EC 2.3.3.13). Catalysed by 2-isopropylmalate synthase: MJO52_03315.
2) alpha-Isopropylmalate => (2R,3S)-3-Isopropylmalate. alpha-Isopropylmalate <=> 2-Isopropylmaleate + H2O (R03968, EC 4.2.1.33). Catalysed by 3-isopropylmalate/(R)-2-methylmalate dehydratase large subunit: leuC (MJO52_06610); 3-isopropylmalate/(R)-2-methylmalate dehydratase small subunit: leuD (MJO52_06615). Then: (2R,3S)-3-Isopropylmalate <=> 2-Isopropylmaleate + H2O (R04001, EC 4.2.1.33). Catalysed by 3-isopropylmalate/(R)-2-methylmalate dehydratase large subunit: leuC; 3-isopropylmalate/(R)-2-methylmalate dehydratase small subunit: leuD.
3) (2R,3S)-3-Isopropylmalate <=> 4-Methyl-2-oxopentanoate. (2R,3S)-3-Isopropylmalate + NAD+ <=> (2S)-2-Isopropyl-3-oxosuccinate + NADH + H+ (R04426, EC 1.1.1.85). Catalysed by 3-isopropylmalate dehydrogenase: leuB (MJO52_06620). Then: 4-Methyl-2-oxopentanoate + CO2 <=> (2S)-2-Isopropyl-3-oxosuccinate (R01652). Non-enzymatic.

Fatty acid biosynthesis, initiation (module M00082, complete in this genome):
1) Acetyl-CoA <=> Malonyl-CoA. ATP + Acetyl-CoA + HCO3- <=> ADP + Orthophosphate + Malonyl-CoA (R00742, EC 6.4.1.2). Catalysed by acetyl-CoA carboxylase, biotin carboxylase subunit: accC (MJO52_02260); acetyl-CoA carboxylase carboxyl transferase subunit alpha: MJO52_06195; acetyl-CoA carboxylase carboxyl transferase subunit beta: accD (MJO52_06660); acetyl-CoA carboxylase biotin carboxyl carrier protein: accB (MJO52_02265).
2) Malonyl-CoA <=> Malonyl-[acyl-carrier protein]. Malonyl-CoA + Acyl-carrier protein <=> CoA + Malonyl-[acyl-carrier protein] (R01626, EC 2.3.1.39). Catalysed by [acyl-carrier-protein] S-malonyltransferase: fabD (MJO52_11675).
3) From the substrate of step 1: Acetyl-CoA <=> Acetyl-[acyl-carrier protein]. Reaction R01624.
4) Acetyl-[acyl-carrier protein] + Malonyl-[acyl-carrier protein] <=> Acetoacetyl-[acp]. Reaction R04355 (MJO52_00445, fabB, MJO52_00460, fabF), as in step 1 of module M00083.
- Alternative to steps 3-4: Acetyl-CoA + Malonyl-[acyl-carrier protein] <=> Acetoacetyl-[acp]. Acetyl-CoA + Malonyl-[acyl-carrier protein] <=> Acetoacetyl-[acp] + CoA + CO2 (R10707, EC 2.3.1.180). Catalysed by acetoacetyl-[acyl-carrier protein] synthase: MJO52_07790.

dTDP-L-Rha biosynthesis, Glc-1P => dTDP-L-Rha (module M00793, complete in this genome):
1) D-Glucose 1-phosphate <=> dTDP-glucose. dTTP + D-Glucose 1-phosphate <=> Diphosphate + dTDP-glucose (R02328, EC 2.7.7.24). Catalysed by glucose-1-phosphate thymidylyltransferase: rfbA (MJO52_04335), rfbA (MJO52_04425).
2) dTDP-glucose <=> dTDP-4-oxo-6-deoxy-D-glucose. dTDP-glucose <=> dTDP-4-oxo-6-deoxy-D-glucose + H2O (R06513, EC 4.2.1.46). Catalysed by dTDP-glucose 4,6-dehydratase: rfbB (MJO52_04350).
3) dTDP-4-oxo-6-deoxy-D-glucose <=> dTDP-4-dehydro-beta-L-rhamnose (R06514, EC 5.1.3.13). Catalysed by dTDP-4-dehydrorhamnose 3,5-epimerase: rfbC (MJO52_04340).
4) dTDP-4-dehydro-beta-L-rhamnose <=> dTDP-L-rhamnose. dTDP-L-rhamnose + NADP+ <=> dTDP-4-dehydro-beta-L-rhamnose + NADPH + H+ (R02777, EC 1.1.1.133). Catalysed by dTDP-4-dehydrorhamnose reductase: MJO52_02725, rfbD (MJO52_04345).

Lipoic acid biosynthesis, plants and bacteria, octanoyl-ACP => dihydrolipoyl-E2/H (module M00881, complete in this genome):
1) Octanoyl-[acp] <=> [Lipoyl-carrier protein E2]-N6-octanoyl-L-lysine. Octanoyl-[acp] + Lipoyl-carrier protein E2 <=> [Lipoyl-carrier protein E2]-N6-octanoyl-L-lysine + Acyl-carrier protein (R12427, EC 2.3.1.181). Catalysed by lipoyl(octanoyl) transferase: lipB (MJO52_16780).
2) [Lipoyl-carrier protein E2]-N6-octanoyl-L-lysine <=> Enzyme N6-(dihydrolipoyl)lysine. [Lipoyl-carrier protein E2]-N6-octanoyl-L-lysine + [Fe-S] cluster scaffold protein carrying a [4Fe-4S]2+ cluster + 2 S-Adenosyl-L-methionine + 2 Reduced [2Fe-2S] ferredoxin + 8 H+ <=> Enzyme N6-(dihydrolipoyl)lysine + [Fe-S] cluster scaffold protein + 2 Hydrogen sulfide + 4 Fe2+ + 2 L-Methionine + 2 5'-Deoxyadenosine + 2 Oxidized [2Fe-2S] ferredoxin (R12423, EC 2.8.1.8). Catalysed by lipoyl synthase: lipA (MJO52_16775).
3) From the substrate of step 1: Octanoyl-[acp] <=> [Glycine cleavage system H]-N6-octanoyl-L-lysine. Octanoyl-[acp] + Glycine cleavage system H <=> [Glycine cleavage system H]-N6-octanoyl-L-lysine + Acyl-carrier protein (R12428, EC 2.3.1.181). Catalysed by lipoyl(octanoyl) transferase: lipB.
4) [Glycine cleavage system H]-N6-octanoyl-L-lysine <=> Dihydrolipoylprotein. [Glycine cleavage system H]-N6-octanoyl-L-lysine + [Fe-S] cluster scaffold protein carrying a [4Fe-4S]2+ cluster + 2 S-Adenosyl-L-methionine + 2 Reduced [2Fe-2S] ferredoxin + 8 H+ <=> Dihydrolipoylprotein + [Fe-S] cluster scaffold protein + 2 Hydrogen sulfide + 4 Fe2+ + 2 L-Methionine + 2 5'-Deoxyadenosine + 2 Oxidized [2Fe-2S] ferredoxin (R12424, EC 2.8.1.8). Catalysed by lipoyl synthase: lipA.

Aerobactin biosynthesis, lysine => aerobactin (module M00918, complete in this genome):
1) L-Lysine <=> N6-Hydroxy-L-lysine. L-Lysine + Oxygen + NADPH + H+ <=> N6-Hydroxy-L-lysine + NADP+ + H2O (R00448, EC 1.14.13.59). Catalysed by lysine N6-hydroxylase: MJO52_16665.
2) N6-Hydroxy-L-lysine <=> N6-Acetyl-N6-hydroxy-L-lysine. Acetyl-CoA + N6-Hydroxy-L-lysine <=> CoA + N6-Acetyl-N6-hydroxy-L-lysine (R03168, EC 2.3.1.102). Catalysed by acetyl CoA:N6-hydroxylysine acetyl transferase: MJO52_16675.
3) N6-Acetyl-N6-hydroxy-L-lysine + Citrate <=> N2-Citryl-N6-acetyl-N6-hydroxy-L-lysine. Citrate + N6-Acetyl-N6-hydroxy-L-lysine + ATP <=> N2-Citryl-N6-acetyl-N6-hydroxy-L-lysine + AMP + Diphosphate (R10090, EC 6.3.2.38). Catalysed by N2-citryl-N6-acetyl-N6-hydroxylysine synthase: MJO52_16680.
4) N2-Citryl-N6-acetyl-N6-hydroxy-L-lysine <=> Aerobactin. N2-Citryl-N6-acetyl-N6-hydroxy-L-lysine + N6-Acetyl-N6-hydroxy-L-lysine + ATP <=> Aerobactin + AMP + Diphosphate (R10091, EC 6.3.2.39). Catalysed by aerobactin synthase: MJO52_16670.

UDP-MurNAc biosynthesis, anhMurNAc => UDP-MurNAc (module M00996, complete in this genome):
1) 1,6-Anhydro-N-acetyl-beta-muramate <=> N-Acetylmuramic acid 6-phosphate. ATP + 1,6-Anhydro-N-acetyl-beta-muramate + H2O <=> ADP + N-Acetylmuramic acid 6-phosphate (R12755, EC 2.7.1.170). Catalysed by anhydro-N-acetylmuramic acid kinase: MJO52_02365.
2) N-Acetylmuramic acid 6-phosphate <=> N-Acetylmuramate. N-Acetylmuramic acid 6-phosphate + H2O <=> N-Acetylmuramate + Orthophosphate (R11785, EC 3.1.3.105). Catalysed by N-acetyl-D-muramate 6-phosphate phosphatase: MJO52_14210.
3) N-Acetylmuramate <=> N-Acetylmuramic acid alpha-1-phosphate. N-Acetylmuramate + ATP <=> N-Acetylmuramic acid alpha-1-phosphate + ADP (R11024, EC 2.7.1.221). Catalysed by N-acetylmuramate 1-kinase: MJO52_02175.
4) N-Acetylmuramic acid alpha-1-phosphate <=> UDP-N-acetylmuramate. N-Acetylmuramic acid alpha-1-phosphate + UTP <=> UDP-N-acetylmuramate + Diphosphate (R11025, EC 2.7.7.99). Catalysed by N-acetyl-alpha-D-muramate 1-phosphate uridylyltransferase: MJO52_02180.

Serine biosynthesis, glycerate-3P => serine (module M00020, complete in this genome):
1) 3-Phospho-D-glycerate <=> 3-Phosphonooxypyruvate. 3-Phospho-D-glycerate + NAD+ <=> 3-Phosphonooxypyruvate + NADH + H+ (R01513, EC 1.1.1.95). Catalysed by D-3-phosphoglycerate dehydrogenase / 2-oxoglutarate reductase: serA (MJO52_19630).
2) 3-Phosphonooxypyruvate <=> O-Phospho-L-serine. O-Phospho-L-serine + 2-Oxoglutarate <=> 3-Phosphonooxypyruvate + L-Glutamate (R04173, EC 2.6.1.52). Catalysed by phosphoserine aminotransferase: serC.
3) O-Phospho-L-serine <=> L-Serine. O-Phospho-L-serine + H2O <=> L-Serine + Orthophosphate (R00582, EC 3.1.3.3). Catalysed by phosphoserine phosphatase: serB (MJO52_01730).

Proline biosynthesis, glutamate => proline (module M00015, complete in this genome):
1) L-Glutamate <=> L-Glutamyl 5-phosphate. ATP + L-Glutamate <=> ADP + L-Glutamyl 5-phosphate (R00239, EC 2.7.2.11). Catalysed by glutamate 5-kinase: proB (MJO52_02770).
2) L-Glutamyl 5-phosphate <=> L-Glutamate 5-semialdehyde. L-Glutamate 5-semialdehyde + Orthophosphate + NADP+ <=> L-Glutamyl 5-phosphate + NADPH + H+ (R03313, EC 1.2.1.41). Catalysed by glutamate-5-semialdehyde dehydrogenase: MJO52_16835.
3) L-Glutamate 5-semialdehyde <=> (S)-1-Pyrroline-5-carboxylate. L-Glutamate 5-semialdehyde <=> (S)-1-Pyrroline-5-carboxylate + H2O (R03314). Non-enzymatic.
4) (S)-1-Pyrroline-5-carboxylate <=> L-Proline. L-Proline + NADP+ <=> (S)-1-Pyrroline-5-carboxylate + NADPH + H+ (R01251, EC 1.5.1.2). Catalysed by pyrroline-5-carboxylate reductase: proC (MJO52_01055).

UDP-Glc biosynthesis, Glc => UDP-Glc (module M00549, complete in this genome):
1) alpha-D-Glucose <=> alpha-D-Glucose 6-phosphate. Reaction R01786 (glk), as in step 1 of module M00001.
2) alpha-D-Glucose 6-phosphate <=> D-Glucose 1-phosphate. D-Glucose 1-phosphate <=> alpha-D-Glucose 6-phosphate (R00959, EC 5.4.2.2). Catalysed by phosphomannomutase / phosphoglucomutase: MJO52_20830.
3) D-Glucose 1-phosphate <=> UDP-glucose. UTP + D-Glucose 1-phosphate <=> Diphosphate + UDP-glucose (R00289, EC 2.7.7.9). Catalysed by UTP--glucose-1-phosphate uridylyltransferase: galU (MJO52_02740).

Betaine biosynthesis, choline => betaine (module M00555, complete in this genome):
1) Choline <=> Betaine aldehyde. Choline + Acceptor <=> Betaine aldehyde + Reduced acceptor (R01025, EC 1.1.99.1). Catalysed by choline dehydrogenase: betA (MJO52_10545).
2) Betaine aldehyde <=> Betaine. Betaine aldehyde + NAD+ + H2O <=> Betaine + NADH + 2 H+ (R02565, EC 1.2.1.8). Catalysed by betaine-aldehyde dehydrogenase: betB (MJO52_10550). Alternatively: Betaine aldehyde + NADP+ + H2O <=> Betaine + NADPH + 2 H+ (R02566, EC 1.2.1.8). Catalysed by betaine-aldehyde dehydrogenase: betB.

Dissimilatory nitrate reduction, nitrate => ammonia (module M00530, complete in this genome):
1) Nitrate <=> Nitrite. Nitrite + Acceptor + H2O <=> Nitrate + Reduced acceptor (R00798, EC 1.7.99.-). Catalysed by nitrate reductase / nitrite oxidoreductase, alpha subunit: MJO52_00685; nitrate reductase / nitrite oxidoreductase, beta subunit: narH (MJO52_00690); assimilatory nitrate reductase catalytic subunit: MJO52_17310; nitrate reductase gamma subunit: narI (MJO52_00700). Alternatively: Nitrate + Hydroquinone <=> Nitrite + Quinone + H2O (R09497, EC 1.7.5.1). Catalysed by nitrate reductase / nitrite oxidoreductase, alpha subunit: MJO52_00685; nitrate reductase / nitrite oxidoreductase, beta subunit: narH; nitrate reductase gamma subunit: narI.
2) Nitrite <=> Ammonia. Ammonia + 3 NAD+ + 2 H2O <=> Nitrite + 3 NADH + 3 H+ (R00787, EC 1.7.1.15). Catalysed by nitrite reductase (NADH) large subunit: nirB (MJO52_17300); nitrite reductase (NADH) small subunit: nirD (MJO52_17305).

Phosphatidylethanolamine (PE) biosynthesis, PA => PS => PE (module M00093, complete in this genome):
1) Phosphatidate <=> CDP-diacylglycerol. CTP + Phosphatidate <=> Diphosphate + CDP-diacylglycerol (R01799, EC 2.7.7.41). Catalysed by phosphatidate cytidylyltransferase: MJO52_14915.
2) CDP-diacylglycerol <=> Phosphatidylserine. CDP-diacylglycerol + L-Serine <=> CMP + Phosphatidylserine (R01800, EC 2.7.8.8). Catalysed by CDP-diacylglycerol---serine O-phosphatidyltransferase: pssA (MJO52_02945).
3) Phosphatidylserine <=> Phosphatidylethanolamine. Phosphatidylserine <=> Phosphatidylethanolamine + CO2 (R02055, EC 4.1.1.65). Catalysed by phosphatidylserine decarboxylase: asd (MJO52_01265).

Arginine biosynthesis, ornithine => arginine (module M00844, complete in this genome):
1) Carbamoyl phosphate + L-Ornithine <=> L-Citrulline. Carbamoyl phosphate + L-Ornithine <=> Orthophosphate + L-Citrulline (R01398, EC 2.1.3.3). Catalysed by ornithine carbamoyltransferase: argF (MJO52_15570).
2) L-Citrulline + L-Aspartate <=> N-(L-Arginino)succinate. ATP + L-Citrulline + L-Aspartate <=> AMP + Diphosphate + N-(L-Arginino)succinate (R01954, EC 6.3.4.5). Catalysed by argininosuccinate synthase: MJO52_05495.
3) N-(L-Arginino)succinate <=> L-Arginine + Fumarate. N-(L-Arginino)succinate <=> Fumarate + L-Arginine (R01086, EC 4.3.2.1). Catalysed by argininosuccinate lyase: argH (MJO52_01005).

UDP-QuiNAc biosynthesis, UDP-GlcNAc => UDP-QuiNAc (module M01009, complete in this genome):
1) UDP-N-acetyl-alpha-D-glucosamine <=> UDP-2-acetamido-4-dehydro-2,6-dideoxyglucose. UDP-N-acetyl-alpha-D-glucosamine <=> UDP-2-acetamido-4-dehydro-2,6-dideoxyglucose + H2O (R10266, EC 4.2.1.135). Catalysed by UDP-N-acetylglucosamine 4,6-dehydratase: MJO52_14135.
2) UDP-2-acetamido-4-dehydro-2,6-dideoxyglucose <=> UDP-2-acetamido-2,6-dideoxy-alpha-D-glucose. UDP-2-acetamido-4-dehydro-2,6-dideoxyglucose + NADPH + H+ <=> UDP-2-acetamido-2,6-dideoxy-alpha-D-glucose + NADP+ (R12556, EC 1.1.1.426). Catalysed by UDP-N-acetyl-alpha-D-quinovosamine dehydrogenase: MJO52_12080. Alternatively: UDP-2-acetamido-4-dehydro-2,6-dideoxyglucose + NADH + H+ <=> UDP-2-acetamido-2,6-dideoxy-alpha-D-glucose + NAD+ (R12760, EC 1.1.1.426). Catalysed by UDP-N-acetyl-alpha-D-quinovosamine dehydrogenase: MJO52_12080.

GDP-Man biosynthesis, Fru-6P => GDP-Man (module M01000, complete in this genome):
1) D-Fructose 6-phosphate <=> D-Mannose 6-phosphate. D-Mannose 6-phosphate <=> D-Fructose 6-phosphate (R00772, EC 5.3.1.8). Catalysed by mannose-1-phosphate guanylyltransferase / mannose-6-phosphate isomerase: MJO52_02710.
2) D-Mannose 6-phosphate <=> D-Mannose 1-phosphate (R01818, EC 5.4.2.8). Catalysed by phosphomannomutase: MJO52_02745; phosphomannomutase / phosphoglucomutase: MJO52_20830.
3) D-Mannose 1-phosphate <=> GDP-mannose. GTP + D-Mannose 1-phosphate <=> Diphosphate + GDP-mannose (R00885, EC 2.7.7.13). Catalysed by mannose-1-phosphate guanylyltransferase / mannose-6-phosphate isomerase: MJO52_02710.

Cysteine biosynthesis, serine => cysteine (module M00021, complete in this genome):
1) L-Serine <=> O-Acetyl-L-serine. L-Serine + Acetyl-CoA <=> O-Acetyl-L-serine + CoA (R00586, EC 2.3.1.30). Catalysed by serine O-acetyltransferase: cysE (MJO52_01670), cysE (MJO52_16990).
2) O-Acetyl-L-serine + Hydrogen sulfide <=> L-Cysteine. O-Acetyl-L-serine + Hydrogen sulfide <=> L-Cysteine + Acetate (R00897, EC 2.5.1.47). Catalysed by cysteine synthase: cysK (MJO52_19945).

Glutathione biosynthesis, glutamate => glutathione (module M00118, complete in this genome):
1) L-Glutamate <=> gamma-L-Glutamyl-L-cysteine. ATP + L-Glutamate + L-Cysteine <=> ADP + Orthophosphate + gamma-L-Glutamyl-L-cysteine (R00894, EC 6.3.2.2). Catalysed by glutamate---cysteine ligase: gshA (MJO52_20680).
2) gamma-L-Glutamyl-L-cysteine <=> Glutathione. ATP + gamma-L-Glutamyl-L-cysteine + Glycine <=> ADP + Orthophosphate + Glutathione (R00497, EC 6.3.2.3). Catalysed by glutathione synthase: gshB (MJO52_01170).

Phosphate acetyltransferase-acetate kinase pathway, acetyl-CoA => acetate (module M00579, complete in this genome):
1) Acetyl-CoA <=> Acetyl phosphate. Acetyl-CoA + Orthophosphate <=> CoA + Acetyl phosphate (R00230, EC 2.3.1.8). Catalysed by phosphate acetyltransferase: pta (MJO52_11500).
2) Acetyl phosphate <=> Acetate. ATP + Acetate <=> ADP + Acetyl phosphate (R00315, EC 2.7.2.1). Catalysed by acetate kinase: MJO52_11495.

Proline degradation, proline => glutamate (module M00970, complete in this genome):
1) L-Proline <=> (S)-1-Pyrroline-5-carboxylate. L-Proline + Quinone <=> (S)-1-Pyrroline-5-carboxylate + Hydroquinone (R01253, EC 1.5.5.2). Catalysed by RHH-type transcriptional regulator, proline utilization regulon repressor / proline dehydrogenase / delta 1-pyrroline-5-carboxylate dehydrogenase: putA (MJO52_08605).
2) (S)-1-Pyrroline-5-carboxylate <=> L-Glutamate 5-semialdehyde. L-Glutamate 5-semialdehyde <=> (S)-1-Pyrroline-5-carboxylate + H2O (R03314). Non-enzymatic.
3) L-Glutamate 5-semialdehyde <=> L-Glutamate. L-Glutamate 5-semialdehyde + NADP+ + H2O <=> L-Glutamate + NADPH + H+ (R13148, EC 1.2.1.88). Catalysed by RHH-type transcriptional regulator, proline utilization regulon repressor / proline dehydrogenase / delta 1-pyrroline-5-carboxylate dehydrogenase: putA.

UDP-ManNAcA biosynthesis, UDP-GlcNAc => UDP-ManNAcA (module M01014, complete in this genome):
1) UDP-N-acetyl-alpha-D-glucosamine <=> UDP-N-acetyl-D-mannosamine (R00420, EC 5.1.3.14). Catalysed by UDP-N-acetylglucosamine 2-epimerase (non-hydrolysing): wecB (MJO52_04360), wecB (MJO52_04435).
2) UDP-N-acetyl-D-mannosamine <=> UDP-N-acetyl-D-mannosaminouronate. UDP-N-acetyl-D-mannosamine + 2 NAD+ + H2O <=> UDP-N-acetyl-D-mannosaminouronate + 2 NADH + 2 H+ (R03317, EC 1.1.1.336). Catalysed by UDP-N-acetyl-D-mannosaminuronic acid dehydrogenase: wecC (MJO52_04365), wecC (MJO52_04440).

KDO2-lipid A biosynthesis, Raetz pathway, LpxL-LpxM type (module M00060, partly present):
1) UDP-N-acetyl-alpha-D-glucosamine <=> UDP-3-O-(3-hydroxytetradecanoyl)-N-acetylglucosamine. (3R)-3-Hydroxytetradecanoyl-[acyl-carrier protein] + UDP-N-acetyl-alpha-D-glucosamine <=> Acyl-carrier protein + UDP-3-O-(3-hydroxytetradecanoyl)-N-acetylglucosamine (R04567, EC 2.3.1.129). Catalysed by UDP-N-acetylglucosamine acyltransferase: lpxA (MJO52_14875).
2) UDP-3-O-(3-hydroxytetradecanoyl)-N-acetylglucosamine <=> UDP-3-O-(3-hydroxytetradecanoyl)-D-glucosamine. UDP-3-O-(3-hydroxytetradecanoyl)-N-acetylglucosamine + H2O <=> UDP-3-O-(3-hydroxytetradecanoyl)-D-glucosamine + Acetate (R04587, EC 3.5.1.108). Catalysed by UDP-3-O-[3-hydroxymyristoyl] N-acetylglucosamine deacetylase: lpxC (MJO52_15890).
3) UDP-3-O-(3-hydroxytetradecanoyl)-D-glucosamine <=> UDP-2,3-bis(3-hydroxytetradecanoyl)glucosamine. UDP-3-O-(3-hydroxytetradecanoyl)-D-glucosamine + (3R)-3-Hydroxytetradecanoyl-[acyl-carrier protein] <=> UDP-2,3-bis(3-hydroxytetradecanoyl)glucosamine + Acyl-carrier protein (R04550, EC 2.3.1.191). Catalysed by UDP-3-O-[3-hydroxymyristoyl] glucosamine N-acyltransferase: lpxD (MJO52_14885).
4) UDP-2,3-bis(3-hydroxytetradecanoyl)glucosamine <=> Lipid X. UDP-2,3-bis(3-hydroxytetradecanoyl)glucosamine + H2O <=> UMP + Lipid X (R04549, EC 3.6.1.54). Catalysed by UDP-2,3-diacylglucosamine hydrolase: MJO52_13090.
5) UDP-2,3-bis(3-hydroxytetradecanoyl)glucosamine + Lipid X <=> Lipid A disaccharide. UDP-2,3-bis(3-hydroxytetradecanoyl)glucosamine + Lipid X <=> UDP + Lipid A disaccharide (R04606, EC 2.4.1.182). Catalysed by lipid-A-disaccharide synthase: lpxB (MJO52_14870).
6) Lipid A disaccharide <=> 2,3,2'3'-Tetrakis(3-hydroxytetradecanoyl)-D-glucosaminyl-1,6-beta-D-glucosamine 1,4'-bisphosphate. ATP + Lipid A disaccharide <=> ADP + 2,3,2'3'-Tetrakis(3-hydroxytetradecanoyl)-D-glucosaminyl-1,6-beta-D-glucosamine 1,4'-bisphosphate (R04657, EC 2.7.1.130). Catalysed by tetraacyldisaccharide 4'-kinase: lpxK (MJO52_10090).
7) 2,3,2'3'-Tetrakis(3-hydroxytetradecanoyl)-D-glucosaminyl-1,6-beta-D-glucosamine 1,4'-bisphosphate <=> 3-Deoxy-D-manno-octulosonyl-lipid IV(A). 2,3,2'3'-Tetrakis(3-hydroxytetradecanoyl)-D-glucosaminyl-1,6-beta-D-glucosamine 1,4'-bisphosphate + CMP-3-deoxy-D-manno-octulosonate <=> 3-Deoxy-D-manno-octulosonyl-lipid IV(A) + CMP (R04658, EC 2.4.99.12). Catalysed by 3-deoxy-D-manno-octulosonic-acid transferase: waaA (MJO52_19125).
8) 3-Deoxy-D-manno-octulosonyl-lipid IV(A) <=> KDO2-lipid IVA. 3-Deoxy-D-manno-octulosonyl-lipid IV(A) + CMP-3-deoxy-D-manno-octulosonate <=> KDO2-lipid IVA + CMP (R05074, EC 2.4.99.13). Catalysed by 3-deoxy-D-manno-octulosonic-acid transferase: waaA.
9) KDO2-lipid IVA <=> Lauroyl-KDO2-lipid IV(A). Dodecanoyl-[acyl-carrier protein] + KDO2-lipid IVA <=> Lauroyl-KDO2-lipid IV(A) + Acyl-carrier protein (R05146, EC 2.3.1.241). Catalysed by Kdo2-lipid IVA lauroyltransferase/acyltransferase: MJO52_00085, lpxL (MJO52_04025).
10) Lauroyl-KDO2-lipid IV(A) <=> KDO2-lipid A. Reaction R05075.

Reductive citrate cycle (Arnon-Buchanan cycle) (module M00173, partly present):
1) Acetyl-CoA <=> Pyruvate. Reaction R01196 or R10866.
2) Pyruvate <=> Phosphoenolpyruvate. ATP + Pyruvate + H2O <=> AMP + Phosphoenolpyruvate + Orthophosphate (R00199, EC 2.7.9.2). Catalysed by pyruvate, water dikinase: ppsA (MJO52_11530).
3) Phosphoenolpyruvate <=> Oxaloacetate. Orthophosphate + Oxaloacetate <=> H2O + Phosphoenolpyruvate + CO2 (R00345, EC 4.1.1.31). Catalysed by phosphoenolpyruvate carboxylase: ppc (MJO52_01830).
4) Oxaloacetate <=> (S)-Malate. Reaction R00342 (MJO52_11620), as in step 10 of module M00009.
5) (S)-Malate <=> Fumarate. Reaction R01082 (MJO52_05980, MJO52_07630), as in step 9 of module M00009.
6) Fumarate <=> Succinate. Reaction R02164 (sdhA, MJO52_15760, sdhC, sdhD), as in step 8 of module M00009.
7) Succinate <=> Succinyl-CoA. Reaction R00405 (sucD, sucC), as in step 7 of module M00009.
8) Succinyl-CoA <=> 2-Oxoglutarate. Reaction R01197.
9) 2-Oxoglutarate <=> Isocitrate. Reaction R00267 (icd), as in step 3 of module M00009.
10) Isocitrate <=> cis-Aconitate. Reaction R01900 (acnB, MJO52_05295), as in step 2 of module M00009.
11) cis-Aconitate <=> Citrate. Reaction R01325 (acnB, MJO52_05295), as in step 2 of module M00009.
